Alanine, aspartate and glutamate metabolism in an organism or community that the file does not name
Subsystem of bin_7_acI-B2 (joshamilton/Hamilton_acI_2017), a genome-scale metabolic model of an organism or community that the file does not name. It holds 9 reactions and 17 genes.
The model file names no subsystems; reactions are grouped by the subsystem or pathway that their identifiers have in BiGG, VMH, KEGG or MetaCyc, so a group may be only a fragment of its pathway.

reaction | equation | compartment | EC | gene rule | PMID
rxn00503_c: L-1-Pyrroline-5-carboxylate:NAD+ oxidoreductase | 1-Pyrroline-5-carboxylate <-> L-Glutamate | cytosol | 1.5.1.12 | bin_7_acI-B2_CDS_2426 or bin_7_acI-B2_CDS_2616 | -
rxn00187_c: L-Glutamate:ammonia ligase (ADP-forming) | L-Glutamate -> L-Glutamine | cytosol | 6.3.1.2 | bin_7_acI-B2_CDS_2329 or bin_7_acI-B2_CDS_3987 | -
rxn00184_c: L-Glutamate:NADP+ oxidoreductase (deaminating) | L-Glutamate <-> 2-Oxoglutarate | cytosol | 1.4.1.3, 1.4.1.4 | bin_7_acI-B2_CDS_2352 | -
rxn00182_c: L-Glutamate:NAD+ oxidoreductase (deaminating) | L-Glutamate <-> 2-Oxoglutarate | cytosol | 1.4.1.2, 1.4.1.3, 1.4.1.4 | bin_7_acI-B2_CDS_2352 | -
rxn00260_c: L-Aspartate:2-oxoglutarate aminotransferase | L-Aspartate <-> Oxaloacetate | cytosol | 2.6.1.1 | bin_7_acI-B2_CDS_2266 or bin_7_acI-B2_CDS_3591 | -
rxn01434_c: L-Citrulline:L-aspartate ligase (AMP-forming) | L-Aspartate + Citrulline <-> L-Argininosuccinate | cytosol | 6.3.4.5 | bin_7_acI-B2_CDS_3209 or bin_7_acI-B2_CDS_2055 | -
rxn00802_c: N-(L-Argininosuccinate) arginie-lyase | L-Argininosuccinate <-> L-Arginine + Fumarate | cytosol | 4.3.2.1 | bin_7_acI-B2_CDS_3690 | -
rxn00278_c: L-Alanine:NAD+ oxidoreductase (deaminating) | L-Alanine <-> Pyruvate | cytosol | 1.4.1.1 | bin_7_acI-B2_CDS_2455 or bin_7_acI-B2_CDS_3849 | -
rxn01204_c: 4-Aminobutanoate:2-oxoglutarate aminotransferase | GABA <-> 4-Oxobutanoate | cytosol | 2.6.1.19 | bin_7_acI-B2_CDS_2560 or bin_7_acI-B2_CDS_2525 or bin_7_acI-B2_CDS_2010 or bin_7_acI-B2_CDS_2080 or bin_7_acI-B2_CDS_2844 | -

Genes: bin_7_acI-B2_CDS_3690, bin_7_acI-B2_CDS_2426, bin_7_acI-B2_CDS_2616, bin_7_acI-B2_CDS_2329, bin_7_acI-B2_CDS_3987, bin_7_acI-B2_CDS_2266, bin_7_acI-B2_CDS_3591, bin_7_acI-B2_CDS_3209, bin_7_acI-B2_CDS_2055, bin_7_acI-B2_CDS_2352, bin_7_acI-B2_CDS_2455, bin_7_acI-B2_CDS_3849, bin_7_acI-B2_CDS_2560, bin_7_acI-B2_CDS_2525, bin_7_acI-B2_CDS_2010, bin_7_acI-B2_CDS_2080, bin_7_acI-B2_CDS_2844